D-galactarate degradation I in an organism or community that the file does not name
Subsystem of metacyc_16_0_correct_with_REVERSE (sthiele/pyasp), a genome-scale metabolic model of an organism or community that the file does not name. It holds 4 reactions.
The model file names no subsystems; reactions are grouped by the subsystem or pathway that their identifiers have in BiGG, VMH, KEGG or MetaCyc, so a group may be only a fragment of its pathway.

1. D-galactarate hydro-lyase (GALACTARDEHYDRA-RXN)
   D-galactarate: C6H8O8 -> 5-dehydro-4-deoxy-D-glucarate: C6H6O7 + H2O: H2O  (CCO-CYTOSOL)

2. 5-Dehydro-4-deoxy-D-glucarate tartronate-semialdehyde-lyase (KDGALDOL-RXN)
   5-dehydro-4-deoxy-D-glucarate: C6H6O7 <-> pyruvate: C3H3O3 + tartronate semialdehyde: C3H3O4  (CCO-CYTOSOL)

3. (R)-Glycerate:NAD+ oxidoreductase (TSA-REDUCT-RXN)
   tartronate semialdehyde: C3H3O4 + NAD(P)H: + H+: H -> D-glycerate: C3H5O4 + NAD(P)+:  (CCO-CYTOSOL)

4. glycerate kinase (GKI-RXN)
   D-glycerate: C3H5O4 + ATP: C10H12N5O13P3 -> H+: H + 2-phospho-D-glycerate: C3H4O7P + ADP: C10H12N5O10P2  (CCO-CYTOSOL)